Microbial metabolism in diverse environments - Spiroplasma culicicola
KEGG pathway scq01120
Organism: Spiroplasma culicicola (Prokaryotes > Bacteria > Mycoplasmatota > Spiroplasma)
Genes are placed on KEGG's reference pathway by orthology. The organism may not use every step.
Class: Pathway map

Phosphate acetyltransferase-acetate kinase pathway, acetyl-CoA => acetate (module M00579, complete in this genome):
1. Acetyl-CoA <=> Acetyl phosphate. Acetyl-CoA + Orthophosphate <=> CoA + Acetyl phosphate (R00230, EC 2.3.1.8). Catalysed by phosphate acetyltransferase: eutD (SCULI_v1c09210).
2. Acetyl phosphate <=> Acetate. ATP + Acetate <=> ADP + Acetyl phosphate (R00315, EC 2.7.2.1). Catalysed by acetate kinase: ackA (SCULI_v1c09200).

Reductive pentose phosphate cycle (Calvin cycle) (module M00165, partly present):
1. CO2 + D-Ribulose 1,5-bisphosphate <=> 3-Phospho-D-glycerate. Reaction R00024. No gene is listed for this step.
2. 3-Phospho-D-glycerate <=> 3-Phospho-D-glyceroyl phosphate. ATP + 3-Phospho-D-glycerate <=> ADP + 3-Phospho-D-glyceroyl phosphate (R01512, EC 2.7.2.3). Catalysed by phosphoglycerate kinase: pgk (SCULI_v1c08700).
3. 3-Phospho-D-glyceroyl phosphate <=> D-Glyceraldehyde 3-phosphate. D-Glyceraldehyde 3-phosphate + Orthophosphate + NAD+ <=> 3-Phospho-D-glyceroyl phosphate + NADH + H+ (R01061, EC 1.2.1.12). Catalysed by glyceraldehyde 3-phosphate dehydrogenase (phosphorylating): gap (SCULI_v1c08720).
4. D-Glyceraldehyde 3-phosphate <=> Glycerone phosphate (R01015, EC 5.3.1.1). Catalysed by triosephosphate isomerase (TIM): tpiA (SCULI_v1c01980).
5. D-Glyceraldehyde 3-phosphate + Glycerone phosphate <=> D-Fructose 1,6-bisphosphate. D-Fructose 1,6-bisphosphate <=> Glycerone phosphate + D-Glyceraldehyde 3-phosphate (R01068, EC 4.1.2.13). Catalysed by fructose-bisphosphate aldolase, class II: gatY-kbaY (SCULI_v1c06800), fbaA (SCULI_v1c10340).
6. D-Fructose 1,6-bisphosphate <=> D-Fructose 6-phosphate. D-Fructose 1,6-bisphosphate + H2O <=> D-Fructose 6-phosphate + Orthophosphate (R00762, EC 3.1.3.11). Catalysed by fructose-1,6-bisphosphatase II: glpX (SCULI_v1c03100).
7. D-Fructose 6-phosphate + D-Glyceraldehyde 3-phosphate <=> D-Erythrose 4-phosphate + D-Xylulose 5-phosphate (R01067, EC 2.2.1.1). Catalysed by transketolase: tkt (SCULI_v1c05450).
8. D-Erythrose 4-phosphate + Glycerone phosphate <=> Sedoheptulose 1,7-bisphosphate. Sedoheptulose 1,7-bisphosphate <=> Glycerone phosphate + D-Erythrose 4-phosphate (R01829, EC 4.1.2.13). Catalysed by fructose-bisphosphate aldolase, class II: gatY-kbaY, fbaA.
9. From the product of step 7: D-Erythrose 4-phosphate + D-Fructose 6-phosphate <=> Sedoheptulose 7-phosphate + D-Glyceraldehyde 3-phosphate. Reaction R08575. No gene is listed for this step.
10. From the product of step 8: Sedoheptulose 1,7-bisphosphate <=> Sedoheptulose 7-phosphate. Reaction R01845. No gene is listed for this step.
11. Sedoheptulose 7-phosphate + D-Glyceraldehyde 3-phosphate <=> D-Ribose 5-phosphate + D-Xylulose 5-phosphate (R01641, EC 2.2.1.1). Catalysed by transketolase: tkt.
12. D-Ribose 5-phosphate <=> D-Ribulose 5-phosphate (R01056, EC 5.3.1.6). Catalysed by ribose 5-phosphate isomerase B: rpiB (SCULI_v1c00520).
13. From the product of step 11: D-Xylulose 5-phosphate <=> D-Ribulose 5-phosphate. D-Ribulose 5-phosphate <=> D-Xylulose 5-phosphate (R01529, EC 5.1.3.1). Catalysed by ribulose-phosphate 3-epimerase: rpe (SCULI_v1c08520).
14. D-Ribulose 5-phosphate <=> D-Ribulose 1,5-bisphosphate. Reaction R01523. No gene is listed for this step.

Pentose phosphate pathway (Pentose phosphate cycle) (module M00004, partly present):
1. beta-D-Glucose 6-phosphate <=> D-Glucono-1,5-lactone 6-phosphate. Reaction R02736 or R10907. No gene is listed for this step.
2. D-Glucono-1,5-lactone 6-phosphate <=> 6-Phospho-D-gluconate. Reaction R02035. No gene is listed for this step.
3. 6-Phospho-D-gluconate <=> D-Ribulose 5-phosphate. Reaction R01528 or R10221. No gene is listed for this step.
4. D-Ribulose 5-phosphate <=> D-Xylulose 5-phosphate. Reaction R01529 (rpe), as in step 13 of module M00165.
5. From the product of step 3: D-Ribulose 5-phosphate <=> D-Ribose 5-phosphate. Reaction R01056 (rpiB), as in step 12 of module M00165.
6. D-Ribose 5-phosphate + D-Xylulose 5-phosphate <=> Sedoheptulose 7-phosphate + D-Glyceraldehyde 3-phosphate. Reaction R01641 (tkt), as in step 11 of module M00165.
7. Sedoheptulose 7-phosphate + D-Glyceraldehyde 3-phosphate <=> D-Erythrose 4-phosphate + D-Fructose 6-phosphate. Reaction R08575. No gene is listed for this step.
8. D-Erythrose 4-phosphate + D-Xylulose 5-phosphate <=> D-Fructose 6-phosphate + D-Glyceraldehyde 3-phosphate. Reaction R01067 (tkt), as in step 7 of module M00165.
9. D-Fructose 6-phosphate <=> alpha-D-Glucose 6-phosphate. alpha-D-Glucose 6-phosphate <=> D-Fructose 6-phosphate (R13199, EC 5.3.1.9). Catalysed by glucose-6-phosphate isomerase: pgi (SCULI_v1c08020).
10. alpha-D-Glucose 6-phosphate <=> beta-D-Glucose 6-phosphate (R02739, EC 5.3.1.9). Catalysed by glucose-6-phosphate isomerase: pgi.

Further reactions:
  Glycine <=> L-Serine. 5,10-Methylenetetrahydrofolate + Glycine + H2O <=> Tetrahydrofolate + L-Serine (R00945, EC 2.1.2.1). Catalysed by glycine hydroxymethyltransferase: glyA (SCULI_v1c08660).
  2-Phospho-D-glycerate <=> Phosphoenolpyruvate. 2-Phospho-D-glycerate <=> Phosphoenolpyruvate + H2O (R00658, EC 4.2.1.11). Catalysed by enolase 1/2/3: eno (SCULI_v1c02290).
  Formate + Tetrahydrofolate <=> 10-Formyltetrahydrofolate. Tetrahydrofolate + Formate + ATP <=> ADP + Orthophosphate + 10-Formyltetrahydrofolate (R00943, EC 6.3.4.3). Catalysed by formate--tetrahydrofolate ligase: fhs (SCULI_v1c01880).
  10-Formyltetrahydrofolate <=> 5,10-Methenyltetrahydrofolate. 5,10-Methenyltetrahydrofolate + H2O <=> 10-Formyltetrahydrofolate + H+ (R01655, EC 3.5.4.9). Catalysed by methylenetetrahydrofolate dehydrogenase (NADP+) / methenyltetrahydrofolate cyclohydrolase: folD (SCULI_v1c01870).
  5,10-Methenyltetrahydrofolate <=> 5,10-Methylenetetrahydrofolate. 5,10-Methylenetetrahydrofolate + NADP+ <=> 5,10-Methenyltetrahydrofolate + NADPH (R01220, EC 1.5.1.5). Catalysed by methylenetetrahydrofolate dehydrogenase (NADP+) / methenyltetrahydrofolate cyclohydrolase: folD.
  2-Dehydro-3-deoxy-6-phospho-D-gluconate <=> Pyruvate + D-Glyceraldehyde 3-phosphate. 2-Dehydro-3-deoxy-6-phospho-D-gluconate <=> D-Glyceraldehyde 3-phosphate + Pyruvate (R05605, EC 4.1.2.14). Catalysed by 2-dehydro-3-deoxyphosphogluconate aldolase / (4S)-4-hydroxy-2-oxoglutarate aldolase: kdgA (SCULI_v1c01740).
  D-Fructose 6-phosphate <=> D-Fructose 1,6-bisphosphate. ATP + D-Fructose 6-phosphate <=> ADP + D-Fructose 1,6-bisphosphate (R00756, EC 2.7.1.11). Catalysed by 6-phosphofructokinase 1: pfkA (SCULI_v1c02340).
  Pyruvate <=> Phosphoenolpyruvate. ATP + Pyruvate <=> ADP + Phosphoenolpyruvate (R00200, EC 2.7.1.40). Catalysed by pyruvate kinase: pyk1 (SCULI_v1c02350), pyk2 (SCULI_v1c02360).
  Pyruvate <=> Acetyl-CoA. Pyruvate + CoA + NAD+ <=> Acetyl-CoA + CO2 + NADH + H+ (R00209, EC 1.2.1.104). Catalysed by pyruvate dehydrogenase E1 component subunit alpha: pdhA (SCULI_v1c09920); pyruvate dehydrogenase E1 component subunit beta: pdhB (SCULI_v1c09910); dihydrolipoyl dehydrogenase: pdhD (SCULI_v1c09890); pyruvate dehydrogenase E2 component (dihydrolipoyllysine-residue acetyltransferase): pdhC (SCULI_v1c09900).
  Pyruvate <=> Acetyl-CoA. Acetyl-CoA + Formate <=> CoA + Pyruvate (R00212, EC 2.3.1.54). Catalysed by formate C-acetyltransferase: pflD (SCULI_v1c09180).
  2-Oxoglutarate <=> Succinyl-CoA. 2-Oxoglutarate + CoA + NAD+ <=> Succinyl-CoA + CO2 + NADH + H+ (R08549, EC 1.2.1.105). Catalysed by dihydrolipoyl dehydrogenase: pdhD.
  D-Glyceraldehyde 3-phosphate <=> 3-Phospho-D-glycerate. D-Glyceraldehyde 3-phosphate + NADP+ + H2O <=> 3-Phospho-D-glycerate + NADPH + H+ (R01058, EC 1.2.1.9). Catalysed by glyceraldehyde-3-phosphate dehydrogenase (NADP+): gapN (SCULI_v1c07980).
  D-Ribose 5-phosphate <=> 5-Phospho-alpha-D-ribose 1-diphosphate. ATP + D-Ribose 5-phosphate <=> AMP + 5-Phospho-alpha-D-ribose 1-diphosphate (R01049, EC 2.7.6.1). Catalysed by ribose-phosphate pyrophosphokinase: prs (SCULI_v1c10540).
  L-Serine <=> 5,10-Methylenetetrahydromethanopterin. L-Serine + 5,6,7,8-Tetrahydromethanopterin <=> 5,10-Methylenetetrahydromethanopterin + Glycine + H2O (R09099, EC 2.1.2.1). Catalysed by glycine hydroxymethyltransferase: glyA.
  2-Phospho-D-glycerate <=> 3-Phospho-D-glycerate (R01518, EC 5.4.2.12). Catalysed by 2,3-bisphosphoglycerate-independent phosphoglycerate mutase: pgm (SCULI_v1c02000).
  alpha-D-Glucose 6-phosphate <=> beta-D-Fructose 6-phosphate (R02740, EC 5.3.1.9). Catalysed by glucose-6-phosphate isomerase: pgi.
  3'-Phosphoadenylyl sulfate <=> Adenylyl sulfate. 3'-Phosphoadenylyl sulfate + H2O <=> Adenylyl sulfate + Orthophosphate (R00508, EC 3.1.3.7). Catalysed by bifunctional oligoribonuclease and PAP phosphatase NrnA: SCULI_v1c05570, SCULI_v1c10290.
  Hydrogen sulfide <=> Sulfur. Hydrogen sulfide + NAD+ <=> Sulfur + NADH + H+ (R10419, EC 1.8.1.18). Catalysed by CoA-dependent NAD(P)H sulfur oxidoreductase: nox2 (SCULI_v1c03440).
  Hydrogen sulfide <=> Sulfur. Hydrogen sulfide + NADP+ <=> Sulfur + NADPH + H+ (R10438, EC 1.8.1.18). Catalysed by CoA-dependent NAD(P)H sulfur oxidoreductase: nox2.
  D-Fructose 1-phosphate <=> Glycerone phosphate. D-Fructose 1-phosphate <=> Glycerone phosphate + D-Glyceraldehyde (R02568, EC 4.1.2.13). Catalysed by fructose-bisphosphate aldolase, class II: gatY-kbaY, fbaA.
  beta-D-Glucose <=> beta-D-Glucose 6-phosphate. ATP + beta-D-Glucose <=> ADP + beta-D-Glucose 6-phosphate (R01600, EC 2.7.1.2). Catalysed by glucokinase: SCULI_v1c02130, glk1 (SCULI_v1c02510), glk2 (SCULI_v1c05430).
  alpha-D-Glucose <=> alpha-D-Glucose 6-phosphate. ATP + alpha-D-Glucose <=> ADP + alpha-D-Glucose 6-phosphate (R01786, EC 2.7.1.2). Catalysed by glucokinase: SCULI_v1c02130, glk1, glk2.
  D-Glucose 1-phosphate <=> alpha-D-Glucose 6-phosphate (R00959, EC 5.4.2.2). Catalysed by phosphoglucomutase: manB (SCULI_v1c03410).
  (S)-Lactate <=> Pyruvate. (S)-Lactate + NAD+ <=> Pyruvate + NADH + H+ (R00703, EC 1.1.1.27). Catalysed by L-lactate dehydrogenase: ldh (SCULI_v1c00900).
  N-Succinyl-LL-2,6-diaminoheptanedioate <=> LL-2,6-Diaminoheptanedioate. N-Succinyl-LL-2,6-diaminoheptanedioate + H2O <=> Succinate + LL-2,6-Diaminoheptanedioate (R02734, EC 3.5.1.18). Catalysed by succinyl-diaminopimelate desuccinylase: ytjP (SCULI_v1c02860).
  D-Fructose <=> D-Fructose 1-phosphate. Protein N(pi)-phospho-L-histidine + D-Fructose <=> Protein histidine + D-Fructose 1-phosphate (R03232, EC 2.7.1.202). Catalysed by fructose PTS system EIIA component: fruB (SCULI_v1c09120); fructose PTS system EIIBC or EIIC component: fruA1 (SCULI_v1c01060), mngA (SCULI_v1c04380), fruA2 (SCULI_v1c04860).
  D-Allose 6-phosphate <=> D-Allulose 6-phosphate (R09030, EC 5.3.1.6). Catalysed by ribose 5-phosphate isomerase B: rpiB.

Modules complete in this genome:
  Phosphate acetyltransferase-acetate kinase pathway, acetyl-CoA => acetate (M00579)
  Sulfur reduction, sulfur => sulfide (M00986)
